One subsystem of AGORA2 Staphylococcus aureus M0347, a genome-scale metabolic model of Staphylococcus aureus M0347, version 2.01: 160 reactions and 22 genes (part 1 of 2).

1. 14-methyl-hexa-decanoyl-ACP[acyl-carrier-protein] transferase, EC 2.3.1.180
   14-methyl-hexa-decanoyl-ACP + CoA <=> acyl carrier protein + fa12coa,Anteiso-C17:0 CoA Anteisoheptadecanoyl-CoA  (cytosol)
   Genes: SYS_RS09980
   MetaNetX MNXR53361

2. 2-methylbutanoyl-CoA[acyl-carrier-protein] transferase, EC 2.3.1.180
   2-methylbutanoyl-CoA(4-) + acyl carrier protein <=> 2-methylbutanoyl-ACP,2-methylbutyryl-ACP + CoA  (cytosol)
   Genes: SYS_RS09980
   MetaNetX MNXR53357

3. 12-methyl-tetra-decanoyl-ACP[acyl-carrier-protein] transferase, EC 2.3.1.180
   12-methyl-tetra-decanoyl-ACP + CoA <=> acyl carrier protein + fa4coa,Anteiso-C15:0 CoA Anteisopentadecanoyl-CoA  (cytosol)
   Genes: SYS_RS09980
   MetaNetX MNXR53360

4. 2-methylpropionyl-CoA[acyl-carrier-protein] transferase, EC 2.3.1.180
   acyl carrier protein + isobutyryl-CoA(4-) <=> 2-methylpropionyl-ACP,isobutyryl-ACP + CoA  (cytosol)
   Genes: SYS_RS09980
   MetaNetX MNXR53359

5. 14-methyl-pentadecanoyl-ACP[acyl-carrier-protein] transferase, EC 2.3.1.180
   14-methyl-pentadecanoyl-ACP + CoA <=> acyl carrier protein + fa6coa,Iso-C16:0 CoA Isohexadecanoyl-CoA  (cytosol)
   Genes: SYS_RS09980
   MetaNetX MNXR53365

6. 15-methyl-hexa-decanoyl-ACP[acyl-carrier-protein] transferase, EC 2.3.1.180
   15-methyl-hexa-decanoyl-ACP + CoA <=> acyl carrier protein + fa11coa, Iso-C17:0 CoA Isoheptadecanoyl-CoA  (cytosol)
   Genes: SYS_RS09980
   MetaNetX MNXR53363

7. 13-methyl-tetra-decanoyl-ACP[acyl-carrier-protein] transferase, EC 2.3.1.180
   13-methyl-tetra-decanoyl-ACP + CoA <=> acyl carrier protein + fa3coa,Iso-C15:0 CoA Isopentadecanoyl-CoA  (cytosol)
   Genes: SYS_RS09980
   MetaNetX MNXR53362

8. 12-methyl-tridecanoyl-ACP[acyl-carrier-protein] transferase, EC 2.3.1.180
   12-methyl-tridecanoyl-ACP + CoA <=> acyl carrier protein + fa1coa,Iso-C14:0 CoA Isotetradecanoyl-CoA  (cytosol)
   Genes: SYS_RS09980
   MetaNetX MNXR53364

9. 3-methylbutanoyl-CoA[acyl-carrier-protein] transferase, EC 2.3.1.180
   acyl carrier protein + Isovaleryl-CoA <=> 3-methylbutanoyl-ACP,isovaleryl-ACP + CoA  (cytosol)
   Genes: SYS_RS09980
   MetaNetX MNXR53358

10. hexadecanoyl-ACP[acyl-carrier-protein] transferase, EC 2.3.1.180
   CoA + Palmitoyl-ACP (n-C16:0ACP) <=> acyl carrier protein + Palmitoyl-CoA (n-C16:0CoA)  (cytosol)
   Genes: SYS_RS09980
   MetaNetX MNXR78083

11. stearyl-ACP[acyl-carrier-protein] transferase, EC 2.3.1.180
   CoA + Octadecanoyl-ACP (n-C18:0ACP) <=> acyl carrier protein + Stearoyl-CoA (n-C18:0CoA)  (cytosol)
   Genes: SYS_RS09980
   MetaNetX MNXR53368

12. tetradecanoyl-ACP[acyl-carrier-protein] transferase, EC 2.3.1.180
   CoA + Myristoyl-ACP (n-C14:0ACP) <=> acyl carrier protein + Tetradecanoyl-CoA (n-C14:0CoA)  (cytosol)
   Genes: SYS_RS09980
   MetaNetX MNXR53366

13. myristoyl-1-acylglycerol-3-phosphate O-acyltransferase, EC 2.3.1.51
   1-tetradecanoyl-sn-glycerol 3-phosphate + Tetradecanoyl-CoA (n-C14:0CoA) => CoA + 1,2-ditetradecanoyl-sn-glycerol 3-phosphate  (cytosol)
   Genes: SYS_RS12405
   MetaNetX MNXR94333

14. CDP-diacylglycerol synthetase (n-C14:0), EC 2.7.7.41
   CTP + H+ + 1,2-ditetradecanoyl-sn-glycerol 3-phosphate => CDP-1,2-ditetradecanoylglycerol + Diphosphate  (cytosol)
   Genes: SYS_RS10140
   MetaNetX MNXR82152

15. Phosphatidylglycerol synthase (n-C14:0), EC 2.7.8.5
   CDP-1,2-ditetradecanoylglycerol + Glycerol 3-phosphate => CMP + H+ + Phosphatidylglycerophosphate (ditetradecanoyl, n-C14:0)  (cytosol)
   Genes: SYS_RS10250
   MetaNetX MNXR69693

16. stearoyl-1-acylglycerol-3-phosphate O-acyltransferase, EC 2.3.1.51
   1-octadecanoyl-sn-glycerol 3-phosphate + Stearoyl-CoA (n-C18:0CoA) => CoA + 1,2-dioctadecanoyl-sn-glycerol 3-phosphate  (cytosol)
   Genes: SYS_RS12405
   MetaNetX MNXR94334

17. CDP-diacylglycerol synthetase (n-C18:0), EC 2.7.7.41
   CTP + H+ + 1,2-dioctadecanoyl-sn-glycerol 3-phosphate => CDP-1,2-dioctadecanoylglycerol + Diphosphate  (cytosol)
   Genes: SYS_RS10140
   MetaNetX MNXR82154

18. Phosphatidylglycerol synthase (n-C18:0), EC 2.7.8.5
   CDP-1,2-dioctadecanoylglycerol + Glycerol 3-phosphate => CMP + H+ + Phosphatidylglycerophosphate (dioctadecanoyl, n-C18:0)  (cytosol)
   Genes: SYS_RS10250
   MetaNetX MNXR69698

19. phosphatidylglycerol phosphate phosphatase (n-C18:0), EC 3.1.3.27
   H2O + Phosphatidylglycerophosphate (dioctadecanoyl, n-C18:0) => Phosphatidylglycerol (dioctadecanoyl, n-C18:0) + phosphate  (cytosol)
   MetaNetX MNXR69686

20. stearoyl-cardiolipin synthase, EC 2.7.8.-
   2 Phosphatidylglycerol (dioctadecanoyl, n-C18:0) <=> cardiolipin (tetraoctadecanoyl, n-C18:0) + Glycerol  (cytosol)
   Genes: SYS_RS10430 or SYS_RS14275
   MetaNetX MNXR80555

21. myristoyl-cardiolipin synthase, EC 2.7.8.-
   2 Phosphatidylglycerol (ditetradecanoyl, n-C14:0) <=> cardiolipin (tetratetradecanoyl, n-C14:0) + Glycerol  (cytosol)
   Genes: SYS_RS10430 or SYS_RS14275
   MetaNetX MNXR94338

22. palmitoyl-cardiolipin synthase, EC 2.7.8.-
   2 Phosphatidylglycerol (dihexadecanoyl, n-C16:0) <=> cardiolipin (tetrahexadecanoyl, n-C16:0) + Glycerol  (cytosol)
   Genes: SYS_RS10430 or SYS_RS14275
   MetaNetX MNXR80553

23. anteisopentadecanoyl-cardiolipin synthase, EC 2.7.8.-
   2 Phosphatidylglycerol (12-methyl-tetradecanoyl, anteiso-C15) <=> cardiolipin (12-methyl-tetradecanoyl, anteiso-C15) + Glycerol  (cytosol)
   Genes: SYS_RS10430 or SYS_RS14275
   MetaNetX MNXR80560

24. anteisoheptadecanoyl-cardiolipin synthase, EC 2.7.8.-
   2 Phosphatidylglycerol (14-methyl-hexadecanoyl, anteiso-C17) <=> cardiolipin (14-methyl-hexadecanoyl, anteiso-C17) + Glycerol  (cytosol)
   Genes: SYS_RS10430 or SYS_RS14275
   MetaNetX MNXR80557

25. isotetradecanoyl-cardiolipin synthase, EC 2.7.8.-
   2 Phosphatidylglycerol (12-methyltridecanoyl, iso-C14) <=> cardiolipin (12-methyl-tridecanoyl, iso-C14) + Glycerol  (cytosol)
   Genes: SYS_RS14275 or SYS_RS10430
   MetaNetX MNXR80558

26. isopentadecanoyl-cardiolipin synthase, EC 2.7.8.-
   2 Phosphatidylglycerol (13-methyltetradecanoyl, iso-C15) <=> cardiolipin (13-methyl-tetradecanoyl, iso-C15) + Glycerol  (cytosol)
   Genes: SYS_RS14275 or SYS_RS10430
   MetaNetX MNXR80559

27. isohexadecanoyl-cardiolipin synthase, EC 2.7.8.-
   2 Phosphatidylglycerol (14-methylpentadecanoyl, iso-C16) <=> cardiolipin (14-methyl-pentadecanoyl, iso-C16) + Glycerol  (cytosol)
   Genes: SYS_RS14275 or SYS_RS10430
   MetaNetX MNXR80561

28. isoheptadecanoyl-cardiolipin synthase, EC 2.7.8.-
   2 Phosphatidylglycerol (15-methyl-hexadecanoyl, iso-C17) <=> cardiolipin (15-methyl-hexadecanoyl, iso-C17) + Glycerol  (cytosol)
   Genes: SYS_RS14275 or SYS_RS10430
   MetaNetX MNXR80556

29. Glycerol Kinase, EC 2.7.1.30
   ATP + Glycerol => ADP + Glycerol 3-phosphate + H+  (cytosol)
   Genes: SYS_RS10330
   Rhea 21647; KEGG R00847; MetaNetX MNXR100348

30. glycerol-3-phosphate acyltransferase (C12:0), EC 2.3.1.15
   Dodecanoyl-ACP (n-C12:0ACP) + Glycerol 3-phosphate => 1-acyl-sn-glycerol 3-phosphate(2-) + acyl carrier protein  (cytosol)
   Genes: SYS_RS10600 and SYS_RS09975
   MetaNetX MNXR55513

31. 1-tetradecanoyl-sn-glycerol 3-phosphate O-acyltransferase (n-C12:0), EC 2.3.1.51
   1-acyl-sn-glycerol 3-phosphate(2-) + Dodecanoyl-ACP (n-C12:0ACP) => acyl carrier protein + 1,2-didodecanoyl-sn-glycerol 3-phosphate  (cytosol)
   Genes: SYS_RS12405
   MetaNetX MNXR68311

32. CDP-diacylglycerol synthetase (n-C12:0), EC 2.7.7.41
   CTP + H+ + 1,2-didodecanoyl-sn-glycerol 3-phosphate => CDP-1,2-didodecanoylglycerol + Diphosphate  (cytosol)
   Genes: SYS_RS10140
   MetaNetX MNXR68647

33. Phosphatidylglycerol synthase (n-C12:0), EC 2.7.8.5
   CDP-1,2-didodecanoylglycerol + Glycerol 3-phosphate => CMP + H+ + Phosphatidylglycerophosphate (didodecanoyl, n-C12:0)  (cytosol)
   Genes: SYS_RS10250
   MetaNetX MNXR69692

34. Lysophospholipase L1 (2-acylglycerophosphotidate, n-C12:0), EC 3.1.1.5
   1-acyl-sn-glycerol 3-phosphate(2-) + H2O => laurate + Glycerol 3-phosphate + H+  (cytosol)
   Genes: SYS_RS10340 or SYS_RS12585
   MetaNetX MNXR3269

35. glycerol-3-phosphate acyltransferase (C14:0), EC 2.3.1.15
   Glycerol 3-phosphate + Myristoyl-ACP (n-C14:0ACP) => 1-tetradecanoyl-sn-glycerol 3-phosphate + acyl carrier protein  (cytosol)
   Genes: SYS_RS09975 and SYS_RS10600
   MetaNetX MNXR69065

36. 1-tetradecanoyl-sn-glycerol 3-phosphate O-acyltransferase (n-C14:0), EC 2.3.1.51
   1-tetradecanoyl-sn-glycerol 3-phosphate + Myristoyl-ACP (n-C14:0ACP) => acyl carrier protein + 1,2-ditetradecanoyl-sn-glycerol 3-phosphate  (cytosol)
   Genes: SYS_RS12405
   MetaNetX MNXR81582

37. Lysophospholipase L1 (2-acylglycerophosphotidate, n-C14:0), EC 3.1.1.5
   1-tetradecanoyl-sn-glycerol 3-phosphate + H2O => Glycerol 3-phosphate + H+ + tetradecanoate (n-C14:0)  (cytosol)
   Genes: SYS_RS12585 or SYS_RS10340
   MetaNetX MNXR3270

38. glycerol-3-phosphate acyltransferase (C14:1), EC 2.3.1.15
   Glycerol 3-phosphate + cis-tetradec-7-enoyl-[acyl-carrier protein] (n-C14:1) => 1-tetradec-7-enoyl-sn-glycerol 3-phosphate + acyl carrier protein  (cytosol)
   Genes: SYS_RS10600 and SYS_RS09975
   MetaNetX MNXR69066

39. 1-tetradec-7-enoyl-sn-glycerol 3-phosphate O-acyltransferase (n-C14:1), EC 2.3.1.51
   1-tetradec-7-enoyl-sn-glycerol 3-phosphate + cis-tetradec-7-enoyl-[acyl-carrier protein] (n-C14:1) => acyl carrier protein + 1,2-ditetradec-7-enoyl-sn-glycerol 3-phosphate  (cytosol)
   Genes: SYS_RS12405
   MetaNetX MNXR68313

40. CDP-diacylglycerol synthetase (n-C14:1), EC 2.7.7.41
   CTP + H+ + 1,2-ditetradec-7-enoyl-sn-glycerol 3-phosphate => CDP-1,2-ditetradec-7-enoylglycerol + Diphosphate  (cytosol)
   Genes: SYS_RS10140
   MetaNetX MNXR68649

41. Phosphatidylglycerol synthase (n-C14:1), EC 2.7.8.5
   CDP-1,2-ditetradec-7-enoylglycerol + Glycerol 3-phosphate => CMP + H+ + Phosphatidylglycerophosphate (ditetradec-7-enoyl, n-C14:1)  (cytosol)
   Genes: SYS_RS10250
   MetaNetX MNXR69694

42. Lysophospholipase L1 (2-acylglycerophosphotidate, n-C14:1), EC 3.1.1.5
   1-tetradec-7-enoyl-sn-glycerol 3-phosphate + H2O => Glycerol 3-phosphate + H+ + tetradecenoate (n-C14:1)  (cytosol)
   Genes: SYS_RS12585 or SYS_RS10340
   MetaNetX MNXR69333

43. glycerol-3-phosphate acyltransferase (C16:0), EC 2.3.1.15
   Glycerol 3-phosphate + Palmitoyl-ACP (n-C16:0ACP) => 1-hexadecanoyl-sn-glycerol 3-phosphate + acyl carrier protein  (cytosol)
   Genes: SYS_RS09975 and SYS_RS10600
   MetaNetX MNXR69067

44. palmitoyl-1-acylglycerol-3-phosphate O-acyltransferase, EC 2.3.1.51
   1-hexadecanoyl-sn-glycerol 3-phosphate + Palmitoyl-CoA (n-C16:0CoA) => CoA + 1,2-dihexadecanoyl-sn-glycerol 3-phosphate  (cytosol)
   Genes: SYS_RS12405
   MetaNetX MNXR94332

45. CDP-diacylglycerol synthetase (n-C16:0), EC 2.7.7.41
   CTP + H+ + 1,2-dihexadecanoyl-sn-glycerol 3-phosphate => CDP-1,2-dihexadecanoylglycerol + Diphosphate  (cytosol)
   Genes: SYS_RS10140
   MetaNetX MNXR82153

46. Phosphatidylglycerol synthase (n-C16:0), EC 2.7.8.5
   CDP-1,2-dihexadecanoylglycerol + Glycerol 3-phosphate => CMP + H+ + Phosphatidylglycerophosphate (dihexadecanoyl, n-C16:0)  (cytosol)
   Genes: SYS_RS10250
   MetaNetX MNXR69695

47. 1-hexadecanoyl-sn-glycerol 3-phosphate O-acyltransferase (n-C16:0), EC 2.3.1.51
   1-hexadecanoyl-sn-glycerol 3-phosphate + Palmitoyl-ACP (n-C16:0ACP) => acyl carrier protein + 1,2-dihexadecanoyl-sn-glycerol 3-phosphate  (cytosol)
   Genes: SYS_RS12405
   MetaNetX MNXR81583

48. Lysophospholipase L1 (2-acylglycerophosphotidate, n-C16:0), EC 3.1.1.5
   1-hexadecanoyl-sn-glycerol 3-phosphate + H2O => Glycerol 3-phosphate + H+ + Hexadecanoate (n-C16:0)  (cytosol)
   Genes: SYS_RS12585 or SYS_RS10340
   MetaNetX MNXR69334

49. glycerol-3-phosphate acyltransferase (C16:1), EC 2.3.1.15
   Glycerol 3-phosphate + cis-hexadec-9-enoyl-[acyl-carrier protein] (n-C16:1) => 1-hexadec-9-enoyl-sn-glycerol 3-phosphate + acyl carrier protein  (cytosol)
   Genes: SYS_RS10600 and SYS_RS09975
   MetaNetX MNXR82925

50. 1-hexadec-7-enoyl-sn-glycerol 3-phosphate O-acyltransferase (n-C16:1), EC 2.3.1.51
   1-hexadec-9-enoyl-sn-glycerol 3-phosphate + cis-hexadec-9-enoyl-[acyl-carrier protein] (n-C16:1) => acyl carrier protein + 1,2-dihexadec-9-enoyl-sn-glycerol 3-phosphate  (cytosol)
   Genes: SYS_RS12405
   MetaNetX MNXR81585

51. CDP-diacylglycerol synthetase (n-C16:1), EC 2.7.7.41
   CTP + H+ + 1,2-dihexadec-9-enoyl-sn-glycerol 3-phosphate => CDP-1,2-dihexadec-9-enoylglycerol + Diphosphate  (cytosol)
   Genes: SYS_RS10140
   MetaNetX MNXR68652

52. Phosphatidylglycerol synthase (n-C16:1), EC 2.7.8.5
   CDP-1,2-dihexadec-9-enoylglycerol + Glycerol 3-phosphate => CMP + H+ + Phosphatidylglycerophosphate (dihexadec-9-enoyl, n-C16:1)  (cytosol)
   Genes: SYS_RS10250
   MetaNetX MNXR69697

53. Lysophospholipase L1 (2-acylglycerophosphotidate, n-C16:1), EC 3.1.1.5
   1-hexadec-9-enoyl-sn-glycerol 3-phosphate + H2O => Glycerol 3-phosphate + H+ + Hexadecenoate (n-C16:1)  (cytosol)
   Genes: SYS_RS10340 or SYS_RS12585
   MetaNetX MNXR80380

54. glycerol-3-phosphate acyltransferase (C18:0), EC 2.3.1.15
   Glycerol 3-phosphate + Octadecanoyl-ACP (n-C18:0ACP) => 1-octadecanoyl-sn-glycerol 3-phosphate + acyl carrier protein  (cytosol)
   Genes: SYS_RS09975 and SYS_RS10600
   MetaNetX MNXR82926

55. 1-octadecanoyl-sn-glycerol 3-phosphate O-acyltransferase (n-C18:0), EC 2.3.1.51
   1-octadecanoyl-sn-glycerol 3-phosphate + Octadecanoyl-ACP (n-C18:0ACP) => acyl carrier protein + 1,2-dioctadecanoyl-sn-glycerol 3-phosphate  (cytosol)
   Genes: SYS_RS12405
   MetaNetX MNXR81586

56. Phosphatidate phosphatase (n-C18:0), EC 3.1.3.4
   H2O + 1,2-dioctadecanoyl-sn-glycerol 3-phosphate => 1,2-Diacyl-sn-glycerol (dioctadecanoyl, n-C18:0) + phosphate  (cytosol)
   MetaNetX MNXR94236

57. diacylglycerol kinase (n-C18:0), EC 2.7.1.107
   1,2-Diacyl-sn-glycerol (dioctadecanoyl, n-C18:0) + ATP => ADP + H+ + 1,2-dioctadecanoyl-sn-glycerol 3-phosphate  (cytosol)
   Genes: SYS_RS11645
   MetaNetX MNXR94183

58. Lysophospholipase L1 (2-acylglycerophosphotidate, n-C18:0), EC 3.1.1.5
   1-octadecanoyl-sn-glycerol 3-phosphate + H2O => Glycerol 3-phosphate + H+ + octadecanoate (n-C18:0)  (cytosol)
   Genes: SYS_RS12585 or SYS_RS10340
   MetaNetX MNXR69336

59. glycerol-3-phosphate acyltransferase (C18:1), EC 2.3.1.15
   Glycerol 3-phosphate + cis-octadec-11-enoyl-[acyl-carrier protein] (n-C18:1) => 1-octadec-11-enoyl-sn-glycerol 3-phosphate + acyl carrier protein  (cytosol)
   Genes: SYS_RS10600 and SYS_RS09975
   MetaNetX MNXR82928

60. 1-octadec-7-enoyl-sn-glycerol 3-phosphate O-acyltransferase (n-C18:1), EC 2.3.1.51
   1-octadec-11-enoyl-sn-glycerol 3-phosphate + cis-octadec-11-enoyl-[acyl-carrier protein] (n-C18:1) => acyl carrier protein + 1,2-dioctadec-11-enoyl-sn-glycerol 3-phosphate  (cytosol)
   Genes: SYS_RS12405
   MetaNetX MNXR81588

61. CDP-diacylglycerol synthetase (n-C18:1), EC 2.7.7.41
   CTP + H+ + 1,2-dioctadec-11-enoyl-sn-glycerol 3-phosphate => CDP-1,2-dioctadec-11-enoylglycerol + Diphosphate  (cytosol)
   Genes: SYS_RS10140
   MetaNetX MNXR68654

62. Phosphatidylglycerol synthase (n-C18:1), EC 2.7.8.5
   CDP-1,2-dioctadec-11-enoylglycerol + Glycerol 3-phosphate => CMP + H+ + Phosphatidylglycerophosphate (dioctadec-11-enoyl, n-C18:1)  (cytosol)
   Genes: SYS_RS10250
   MetaNetX MNXR69699

63. Lysophospholipase L1 (2-acylglycerophosphotidate, n-C18:1), EC 3.1.1.5
   1-octadec-11-enoyl-sn-glycerol 3-phosphate + H2O => Glycerol 3-phosphate + H+ + octadecenoate (n-C18:1)  (cytosol)
   Genes: SYS_RS12585 or SYS_RS10340
   MetaNetX MNXR69337

64. anteisopentadecanoyl-glycerol-3-phosphate O-acyltransferase, EC 2.3.1.15
   fa4coa,Anteiso-C15:0 CoA Anteisopentadecanoyl-CoA + Glycerol 3-phosphate + H+ => 1-anteisopentadecanoyl-sn-glycerol 3-phosphate (12-methyl-tetradecanoyl, anteiso-C15) + CoA  (cytosol)
   Genes: SYS_RS10600 and SYS_RS09975
   MetaNetX MNXR28666

65. anteisopentadecanoyl-1-acylglycerol-3-phosphate O-acyltransferase, EC 2.3.1.51
   1-anteisopentadecanoyl-sn-glycerol 3-phosphate (12-methyl-tetradecanoyl, anteiso-C15) + fa4coa,Anteiso-C15:0 CoA Anteisopentadecanoyl-CoA => CoA + H+ + 1,2-dianteisopentadecanoyl-sn-glycerol 3-phosphate (12-methyl-tetradecanoyl, anteiso-C15)  (cytosol)
   Genes: SYS_RS12405
   MetaNetX MNXR28675

66. anteisopentadecanoyl-phosphatidate cytidylyltransferase, EC 2.7.7.41
   CTP + H+ + 1,2-dianteisopentadecanoyl-sn-glycerol 3-phosphate (12-methyl-tetradecanoyl, anteiso-C15) => CDP-1,2-dianteisopentadecanoylglycerol (12-methyl-tetradecanoyl, anteiso-C15) + Diphosphate  (cytosol)
   Genes: SYS_RS10140
   MetaNetX MNXR80505

67. anteisopentadecanoyl-CDPdiacylglycerolsn-glycerol-3-phosphate 3-phosphatidyltransferase, EC 2.7.8.5
   CDP-1,2-dianteisopentadecanoylglycerol (12-methyl-tetradecanoyl, anteiso-C15) + Glycerol 3-phosphate => CMP + H+ + Phosphatidylglycerophosphate (12-methyl-tetradecanoyl, anteiso-C15)  (cytosol)
   Genes: SYS_RS10250
   MetaNetX MNXR28720

68. anteisoheptadecanoyl-glycerol-3-phosphate O-acyltransferase, EC 2.3.1.15
   fa12coa,Anteiso-C17:0 CoA Anteisoheptadecanoyl-CoA + Glycerol 3-phosphate => 1-anteisoheptadecanoyl-sn-glycerol 3-phosphate (14-methyl-hexadecanoyl, anteiso-C17) + CoA  (cytosol)
   Genes: SYS_RS10600 and SYS_RS09975
   MetaNetX MNXR28663

69. anteisoheptadecanoyl-1-acylglycerol-3-phosphate O-acyltransferase, EC 2.3.1.51
   1-anteisoheptadecanoyl-sn-glycerol 3-phosphate (14-methyl-hexadecanoyl, anteiso-C17) + fa12coa,Anteiso-C17:0 CoA Anteisoheptadecanoyl-CoA => CoA + 1,2-dianteisoheptadecanoyl-sn-glycerol 3-phosphate (14-methyl-hexadecanoyl, anteiso-C17)  (cytosol)
   Genes: SYS_RS12405
   MetaNetX MNXR28671

70. anteisoheptadecanoyl-phosphatidate cytidylyltransferase, EC 2.7.7.41
   CTP + H+ + 1,2-dianteisoheptadecanoyl-sn-glycerol 3-phosphate (14-methyl-hexadecanoyl, anteiso-C17) => CDP-1,2-dianteisoheptadecanoylglycerol (14-methyl-hexadecanoyl, anteiso-C17) + Diphosphate  (cytosol)
   Genes: SYS_RS10140
   MetaNetX MNXR80502

71. anteisoheptadecanoyl-CDPdiacylglycerolsn-glycerol-3-phosphate 3-phosphatidyltransferase, EC 2.7.8.5
   CDP-1,2-dianteisoheptadecanoylglycerol (14-methyl-hexadecanoyl, anteiso-C17) + Glycerol 3-phosphate => CMP + H+ + Phosphatidylglycerophosphate (14-methyl-hexadecanoyl, anteiso-C17)  (cytosol)
   Genes: SYS_RS10250
   MetaNetX MNXR28717

72. anteisoheptadecanoyl-Phosphatidylglycerophosphate phosphohydrolase, EC 3.1.3.27
   H2O + Phosphatidylglycerophosphate (14-methyl-hexadecanoyl, anteiso-C17) => Phosphatidylglycerol (14-methyl-hexadecanoyl, anteiso-C17) + phosphate  (cytosol)
   MetaNetX MNXR28723

73. anteisoheptadecanoyl-CDPdiacylglycerol-serine O-phosphatidyltransferase, EC 2.7.8.8
   CDP-1,2-dianteisoheptadecanoylglycerol (14-methyl-hexadecanoyl, anteiso-C17) + L-serine => CMP + H+ + Phosphatidylserine (14-methyl-hexadecanoyl, anteiso-C17)  (cytosol)
   MetaNetX MNXR28684

74. anteisoheptadecanoyl-phosphatidylserine decarboxylase, EC 4.1.1.65
   H+ + Phosphatidylserine (14-methyl-hexadecanoyl, anteiso-C17) => CO2 + Phosphatidylethanolamine (14-methyl-hexadecanoyl, anteiso-C17)  (cytosol)
   MetaNetX MNXR28690

75. anteisoheptadecanoyl-phosphatidic acid phosphatase, EC 3.1.3.4
   H2O + 1,2-dianteisoheptadecanoyl-sn-glycerol 3-phosphate (14-methyl-hexadecanoyl, anteiso-C17) => 1,2-Dianteisoheptadecanoyl-sn-glycerol + phosphate  (cytosol)
   MetaNetX MNXR28696

76. anteisoheptadecanoyl-UDP-glucosyltransferase (monoglucosyl)
   1,2-Dianteisoheptadecanoyl-sn-glycerol + UDPglucose <=> H+ + Monoglucosyl-1,2 dianteisoheptadecanoylglycerol + UDP  (cytosol)
   Genes: SYS_RS08930
   MetaNetX MNXR80529

77. anteisoheptadecanoyl-UDP-glucosyltransferase (diglucosyl)
   Monoglucosyl-1,2 dianteisoheptadecanoylglycerol + UDPglucose <=> Diglucosyl-1,2 dianteisoheptadecanoylglycerol + H+ + UDP  (cytosol)
   Genes: SYS_RS08930
   MetaNetX MNXR80520

78. anteisoheptadecanoyl-Diacylglycerol kinase, EC 2.7.1.107
   1,2-Dianteisoheptadecanoyl-sn-glycerol + ATP => ADP + H+ + 1,2-dianteisoheptadecanoyl-sn-glycerol 3-phosphate (14-methyl-hexadecanoyl, anteiso-C17)  (cytosol)
   Genes: SYS_RS11645
   MetaNetX MNXR28711

79. isotetradecanoyl-glycerol-3-phosphate O-acyltransferase, EC 2.3.1.15
   Glycerol 3-phosphate + H+ + fa1coa,Iso-C14:0 CoA Isotetradecanoyl-CoA => 1-isotetradecanoyl-sn-glycerol 3-phosphate (12-methyl-tridecanoyl, iso-C14) + CoA  (cytosol)
   Genes: SYS_RS09975 and SYS_RS10600
   MetaNetX MNXR28664

80. isotetradecanoyl-1-acylglycerol-3-phosphate O-acyltransferase, EC 2.3.1.51
   1-isotetradecanoyl-sn-glycerol 3-phosphate (12-methyl-tridecanoyl, iso-C14) + fa1coa,Iso-C14:0 CoA Isotetradecanoyl-CoA => CoA + H+ + 1,2-diisotetradecanoyl-sn-glycerol 3-phosphate (12-methyl-tridecanoyl, iso-C14)  (cytosol)
   Genes: SYS_RS12405
   MetaNetX MNXR28673

81. isotetradecanoyl-phosphatidate cytidylyltransferase, EC 2.7.7.41
   CTP + H+ + 1,2-diisotetradecanoyl-sn-glycerol 3-phosphate (12-methyl-tridecanoyl, iso-C14) => CDP-1,2-diisotetradecanoylglycerol (12-methyl-tridecanoyl, iso-C14) + Diphosphate  (cytosol)
   Genes: SYS_RS10140
   MetaNetX MNXR80503

Subsystem: Glycerophospholipid metabolism